One subsystem of Path2Models BMID000000142282, a genome-scale metabolic model of Streptococcus thermophilus (strain ND03): 9 reactions and 6 genes.
The model assigns no subsystems; reactions are grouped by the KEGG pathway of their KEGG reaction, so a group may be only a fragment of its pathway. Arrows are two-way because the pipeline did not curate directions.

- H(+) + nicotinate + alpha-D-ribose 1-phosphate(2-) ⇌ beta-D-ribosylnicotinate + phosphate in the intracellular. Nicotinate D-ribonucleoside:orthophosphate ribosyltransferase (EC 2.4.2.1), encoded by STND_1035 or STND_1040. KEGG R02295.
- H(+) + nicotinate + 5-phosphoribosyl diphosphate ⇌ diphosphate(3-) + nicotinate beta-D-ribonucleotide in the intracellular. Nicotinate D-ribonucleotide:diphosphate phosphoribosyltransferase (EC 2.4.2.11), encoded by STND_0224. KEGG R01724.
- H(+) + nicotinate beta-D-ribonucleotide + ATP ⇌ diphosphate(3-) + deamido-NAD(2-) in the intracellular. ATP:nicotinamide-nucleotide adenylyltransferase (EC 2.7.7.1, 2.7.7.18), encoded by STND_1555. KEGG R03005.
- H(+) + diphosphate(3-) + AMP + NAD(+) ⇌ NH4(+) + ATP + deamido-NAD(2-) in the intracellular. deamido-NAD+:ammonia ligase (AMP-forming) (EC 6.3.1.5, 6.3.5.1), encoded by STND_0225. KEGG R00189.
- H2O + ATP + deamido-NAD(2-) + L-glutamine zwitterion ⇌ H(+) + diphosphate(3-) + AMP + NAD(+) + L-glutamate in the intracellular. Deamido-NAD+:L-glutamine amido-ligase (AMP-forming) (EC 6.3.1.5, 6.3.5.1), encoded by STND_0225. KEGG R00257.
- H(+) + ATP + beta-nicotinamide D-ribonucleotide ⇌ diphosphate(3-) + NAD(+) in the intracellular. ATP:nicotinamide-nucleotide adenylyltransferase (EC 2.7.7.1, 2.7.7.18), encoded by STND_1555. KEGG R00137.
- H(+) + NADP(+) + ADP ⇌ ATP + NAD(+) in the intracellular. ATP:NAD+ 2'-phosphotransferase (EC 2.7.1.23), encoded by STND_1390. KEGG R00104.
- NADPH + NAD(+) ⇌ NADH(2-) + NADP(+) in the intracellular. NADPH:NAD+ oxidoreductase (EC 1.6.1.1, 1.6.1.2), encoded by STND_1390. KEGG R00112.
- H(+) + nicotinamide + alpha-D-ribose 1-phosphate(2-) ⇌ beta-nicotinamide D-riboside + phosphate in the intracellular. N-Ribosylnicotinamide:orthophosphate ribosyltransferase (EC 2.4.2.1), encoded by STND_1035 or STND_1040. KEGG R02294.

Genes: STND_1035, STND_1040, STND_1555, STND_0225, STND_0224, STND_1390

Subsystem: Nicotinate and nicotinamide metabolism